Limonene and pinene degradation in Kocuria rhizophila (strain ATCC 9341 / DSM 348 / NBRC 103217 / DC2201)
Subsystem of Path2Models BMID000000141516, a genome-scale metabolic model of Kocuria rhizophila (strain ATCC 9341 / DSM 348 / NBRC 103217 / DC2201). It holds 4 reactions and 4 genes.
The model assigns no subsystems; reactions are grouped by the KEGG pathway of their KEGG reaction, so a group may be only a fragment of its pathway. Arrows are two-way because the pipeline did not curate directions.

- H2O + alpha-pinene oxide + NAD(+) <-> H(+) + NADH(2-) + dioxygen + alpha-pinene in the intracellular. alpha-Pinene monooxygenase (EC 1.14.13.-), encoded by KRH_01660.
- H2O + perillyl aldehyde + NAD(+) <-> 2 H(+) + NADH(2-) + perillate in the intracellular. Aldehyde:NAD+ oxidoreductase (EC 1.2.1.3), encoded by KRH_00960 or KRH_16890.
- 3-Hydroxy-2,6-dimethyl-5-methylene-heptanoyl-CoA <-> trans-2-Methyl-5-isopropylhexa-2,5-dienoyl-CoA + H2O in the intracellular. trans-2-Methyl-5-isopropylhexa-2,5-dienoyl-CoA hydro-lyase (EC 4.2.1.17), encoded by KRH_01700.
- 3-Hydroxy-2,6-dimethyl-5-methylene-heptanoyl-CoA <-> cis-2-Methyl-5-isopropylhexa-2,5-dienoyl-CoA + H2O in the intracellular. cis-2-Methyl-5-isopropylhexa-2,5-dienoyl-CoA hydro-lyase (EC 4.2.1.17), encoded by KRH_01700.

Genes: KRH_01660, KRH_00960, KRH_16890, KRH_01700